One subsystem of EMBL GEMs Arsenophonus symbiont of Lipoptena fortisetosa CB, a genome-scale metabolic model of Arsenophonus symbiont of Lipoptena fortisetosa CB: 34 reactions and 10 genes.
The model file names no subsystems; reactions are grouped by the subsystem or pathway that their identifiers have in BiGG, VMH, KEGG or MetaCyc, so a group may be only a fragment of its pathway.

1. 5-dehydro-D-gluconate reductase, EC 1.1.1.69
   5-Dehydro-D-gluconate + H+ + NADPH <-> D-Gluconate + NADP+  (cytosol)

2. Arabinose-5-phosphate isomerase, EC 5.3.1.13
   D-Ribulose 5-phosphate <-> D-Arabinose 5-phosphate  (cytosol)
   Genes: WP_066283589.1

3. N-acetyl-D-galactosamine 1-phosphatase (periplasm), EC 3.1.3.10
   N-Acetyl-D-galactosamine 1-phosphate + H2O -> N-Acetyl-D-galactosamine + Phosphate  (periplasm)

4. N-acetyl-D-glucosamine 1-phosphatase (periplasm), EC 3.1.3.10
   N-Acetyl-D-glucosamine 1-phosphate + H2O -> N-Acetyl-D-glucosamine + Phosphate  (periplasm)

5. Alcohol dehydrogenase (methanol), EC 1.1.1.244
   Methanol + NAD+ <-> Formaldehyde + H+ + NADH  (cytosol)

6. Alcohol dehydrogenase (glycerol), EC 1.1.1.72
   D-Glyceraldehyde + H+ + NADH <-> Glycerol + NAD+  (cytosol)

7. N-acetyl-D-mannosamine kinase, EC 2.7.1.60
   N-Acetyl-D-mannosamine + ATP -> N-Acetyl-D-mannosamine 6-phosphate + ADP + H+  (cytosol)

8. N-acetylmannosamine 6-phosphate epimerase, EC 5.1.3.9
   N-Acetyl-D-mannosamine 6-phosphate <-> N-Acetyl-D-glucosamine 6-phosphate  (cytosol)

9. L-fucose isomerase, EC 5.3.1.3
   D Arabinose <-> D-Ribulose  (cytosol)
   Genes: WP_066282919.1

10. Diacetylchitobiose-6-phosphate hydrolase
   Diacetylchitobiose-6-phosphate + H2O -> N-Acetyl-D-glucosamine + N-Acetyl-D-glucosamine 6-phosphate  (cytosol)

11. D(-)-tartrate dehydratase, EC 4.2.1.81
   D-tartrate -> H2O + Oxaloacetate  (cytosol)

12. Beta-fructofuranosidase, EC 3.2.1.26
   H2O + Sucrose 6-phosphate -> D-Fructose + D-Glucose 6-phosphate  (cytosol)

13. Hexokinase (D-fructose:ATP), EC 2.7.1.4
   ATP + D-Fructose -> ADP + D-Fructose 6-phosphate + H+  (cytosol)

14. Phosphoglucomutase, EC 5.4.2.5
   D-Glucose 1-phosphate <-> D-Glucose 6-phosphate  (cytosol)
   Genes: WP_066283654.1

15. Glycerol-2-phosphate phosphatase, EC 3.1.3.19
   Glycerol 2-phosphate + H2O -> Glycerol + Phosphate  (cytosol)
   Genes: WP_066282768.1

16. Glycerol-3-phosphate dehydrogenase (NADP), EC 1.1.1.94
   Glycerol 3-phosphate + NADP+ <-> Dihydroxyacetone phosphate + H+ + NADPH  (cytosol)
   Genes: WP_066282821.1

17. Tagatose-bisphosphate aldolase, EC 4.1.2.40
   D-Tagatose 1,6-biphosphate <-> Dihydroxyacetone phosphate + Glyceraldehyde 3-phosphate  (cytosol)

18. Galactokinase, EC 2.7.1.6
   ATP + D-Galactose <-> ADP + Alpha-D-Galactose 1-phosphate + H+  (cytosol)

19. Aldose-1-epimerase, EC 5.1.3.3
   Beta D-Galactose -> D-Galactose  (periplasm)

20. Galactitol-1-phosphate dehydrogenase, EC 1.1.1.251, 1.1.1.
   Galactitol 1-phosphate + NAD+ <-> H+ + NADH + D-Tagatose 6-phosphate  (cytosol)

21. Phosphofructokinase, EC 2.7.1.56
   ATP + D-Tagatose 6-phosphate -> ADP + H+ + D-Tagatose 1,6-biphosphate  (cytosol)
   Genes: WP_066283372.1

22. 3-hydroxyadipyl-CoA dehydrogenase (NAD+), EC 1.1.1.35
   (3S)-3-Hydroxyadipyl-CoA + NAD+ <-> H+ + NADH + 3-Oxoadipyl-CoA  (cytosol)

23. Mannonate oxidoreductase, EC 1.1.1.57
   D-Mannonate + NAD+ <-> D-Fructuronate + H+ + NADH  (cytosol)

24. D-mannonate hydrolyase, EC 4.2.1.8
   D-Mannonate -> 2-Dehydro-3-deoxy-D-gluconate + H2O  (cytosol)

25. Phosphoglycolate phosphatase, EC 3.1.3.18
   2-Phosphoglycolate + H2O -> Glycolate + Phosphate  (cytosol)
   Genes: WP_066283111.1

26. Ribose 5-phosphate phosphatase
   H2O + Alpha-D-Ribose 5-phosphate -> Phosphate + D-Ribose  (periplasm)

27. Alpha,alpha-trehalase (periplasm), EC 3.2.1.28
   H2O + Trehalose -> 2 D-Glucose  (periplasm)

28. UDPglucose 4-epimerase, EC 5.1.3.2
   UDPglucose <-> UDPgalactose  (cytosol)
   Genes: WP_066282738.1 or WP_066282874.1

29. UDPgalactose pyrophosphohydrolase, EC 3.6.1.45
   H2O + UDPgalactose -> Alpha-D-Galactose 1-phosphate + 2 H+ + UMP  (periplasm)

30. UDPglucose pyrophosphohydrolase, EC 3.6.1.9
   H2O + UDPglucose -> D-Glucose 1-phosphate + 2 H+ + UMP  (periplasm)

31. UDP-D-glucuronate pyrophosphohydrolase (periplasm)
   H2O + UDP-D-glucuronate -> D-Glucuronate 1-phosphate + 2 H+ + UMP  (periplasm)

32. Acetate-CoA ligase (ADP-forming), EC 6.2.1.13
   ATP + CoA + Propionate (n-C3:0) -> ADP + Phosphate + Propanoyl-CoA  (cytosol)

33. Phosphate acetyltransferase, EC 2.3.1.8
   Phosphate + Propanoyl-CoA -> CoA + Propanoyl phosphate  (cytosol)
   Genes: WP_066282741.1

34. Propionate kinase, EC 2.7.2.15
   ADP + Propanoyl phosphate <-> ATP + Propionate (n-C3:0)  (cytosol)

Genes: WP_066283589.1, WP_066282919.1, WP_066282768.1, WP_066282821.1, WP_066283372.1, WP_066283111.1, WP_066283654.1, WP_066282741.1, WP_066282738.1, WP_066282874.1

Subsystem: Alternate Carbon Metabolism